SRR9220105.asm1 (Gibbons-Lab/2021_microbiome_course_data): Phenylalanine, tyrosine and tryptophan biosynthesis
Organism: an organism or community that the file does not name
8 reactions and 8 genes.
The model file names no subsystems; reactions are grouped by the subsystem or pathway that their identifiers have in BiGG, VMH, KEGG or MetaCyc, so a group may be only a fragment of its pathway.

1. Anthranilate synthase 2 (ANS2), EC 4.1.3.27
   Chorismate + Ammonium => Anthranilate + H2O + H+ + Pyruvate  (cytosol)
   Genes: k141_11_34 or k141_56_162 or (k141_11_33 and k141_11_34) or (k141_11_34 and k141_56_162)

2. Prephenate transaminase (AROAT)
   L-Glutamate + H+ + Prephenate <=> L-Arogenate + 2-Oxoglutarate  (cytosol)
   Genes: k141_276_228

3. L-Arogenate hydro-lyase (AROH), EC 4.2.1.51, 4.2.1.91
   L-Arogenate => CO2 + H2O + L-Phenylalanine  (cytosol)
   Genes: k141_398_192

4. Phenylalanine racemase (PHER)
   L-Phenylalanine <=> D-phenylalanine + 2 H+  (cytosol)

5. Quinate dehydrogenase  pyrroloquinoline quinone (QUIDH), EC 1.1.5.8, 1.1.99.25
   Pyrroloquinoline-quinone + Quinate <=> 3-Dehydroquinate + Reduced pyrroloquinoline-quinone  (cytosol)
   Genes: k141_250_69

6. Quinate dehydrogenase  NADP (QUIDHy)
   Nicotinamide adenine dinucleotide phosphate + Quinate <=> 3-Dehydroquinate + H+ + Nicotinamide adenine dinucleotide phosphate - reduced  (cytosol)
   Genes: k141_494_3

7. QSDH
   Pyrroloquinoline-quinone + Shikimate <=> 3-Dehydroshikimate + Reduced pyrroloquinoline-quinone  (cytosol)
   Genes: k141_250_69

8. SKDH_1
   3-Dehydroshikimate + H+ + Nicotinamide adenine dinucleotide - reduced => Nicotinamide adenine dinucleotide + Shikimate  (cytosol)
   Genes: k141_301_16

Genes: k141_11_34, k141_56_162, k141_11_33, k141_276_228, k141_398_192, k141_250_69, k141_494_3, k141_301_16